KBase model GCF_000800295.1: Folate biosynthesis
Organism: Parvimonas micra
7 reactions and 3 genes.
The model file names no subsystems; reactions are grouped by the subsystem or pathway that their identifiers have in BiGG, VMH, KEGG or MetaCyc, so a group may be only a fragment of its pathway.

- ATP + L-Glutamate + Tetrahydrofolate => ADP + Phosphate + H+ + THF-L-glutamate in the cytosol. Tetrahydrofolate:L-glutamate gamma-ligase (ADP-forming) (EC 6.3.2.17), encoded by NW74_RS03185.
- 3 H2O + 7,8-Dihydroneopterin 3'-triphosphate => 3 Phosphate + 3 H+ + Dihydroneopterin in the cytosol. 2-Amino-4-hydroxy-6-(erythro-1,2,3-trihydroxypropyl) dihydropteridine triphosphate phosphohydrolase (alkaline optimum) (EC 3.1.3.1), no gene assigned.
- Dihydroneopterin => Glycolaldehyde + 6-hydroxymethyl dihydropterin in the cytosol. 2-amino-4-hydroxy-6-(D-erythro-1,2,3-trihydroxypropyl)-7,8-dihydropteridine glycolaldehyde-lyase (EC 4.1.2.25), no gene assigned.
- ATP + 6-hydroxymethyl dihydropterin <=> AMP + H+ + 2-Amino-4-hydroxy-6-hydroxymethyl-7-8-dihydropteridinediphosphate in the cytosol. ATP:2-amino-4-hydroxy-6-hydroxymethyl-7,8-dihydropteridine 6'-pyrophosphotransferase (EC 2.7.6.3), encoded by NW74_RS05955.
- ABEE + 2-Amino-4-hydroxy-6-hydroxymethyl-7-8-dihydropteridinediphosphate => PPi + H+ + Dihydropteroate in the cytosol. 2-amino-4-hydroxy-6-hydroxymethyl-7,8-dihydropteridine-diphosphate:4-aminobenzoate 2-amino-4-hydroxydihydropteridine-6-methenyltransferase (EC 2.5.1.15), encoded by NW74_RS05960.
- ABEE + 6-hydroxymethyl dihydropterin <=> H2O + Dihydropteroate in the cytosol. 2-amino-4-hydroxy-6-hydroxymethyl-7,8-dihydropteridine:4-aminobenzoate 2-amino-4-hydroxydihydropteridine-6-methenyltransferase (EC 2.5.1.15), encoded by NW74_RS05960.
- ATP + L-Glutamate + Dihydropteroate => ADP + Phosphate + H+ + Dihydrofolate in the cytosol. 7,8-dihydropteroate:L-glutamate ligase (ADP-forming) (EC 6.3.2.12, 6.3.2.17), encoded by NW74_RS03185.